One subsystem of AGORA 1.03 Lactobacillus plantarum JDM1, a genome-scale metabolic model of Lactobacillus plantarum JDM1: 25 reactions and 18 genes.

- 2 ATP + L-glutamine + H2O + Bicarbonate => 2 ADP + Carbamoyl phosphate + L-glutamate(1-) + 2 H+ + phosphate in the cytosol. Carbamoyl-Phosphate Synthase (Glutamine-Hydrolysing) (EC 6.3.5.5), encoded by (644042.15.peg.1539 and 644042.15.peg.1540) or (644042.15.peg.2236 and 644042.15.peg.2237) or (644042.15.peg.431 and 644042.15.peg.432).
- L-aspartate(1-) + Carbamoyl phosphate => N-Carbamoyl-L-aspartate + H+ + phosphate in the cytosol. aspartate carbamoyltransferase (EC 2.1.3.2), encoded by 644042.15.peg.2239.
- (S)-dihydroorotate + H2O <=> N-Carbamoyl-L-aspartate + H+ in the cytosol. Dihydroorotase (EC 3.5.2.3), encoded by 644042.15.peg.2238.
- ATP + L-glutamine + H2O + UTP => ADP + CTP + L-glutamate(1-) + 2 H+ + phosphate in the cytosol. CTP Synthase (Glutamine) (EC 6.3.4.2), encoded by 644042.15.peg.410.
- (S)-dihydroorotate + Ubiquinone-8 => Orotate + Ubiquinol-8 in the cytosol. dihydoorotic acid dehydrogenase (quinone8), encoded by 644042.15.peg.2235.
- Orotate + 5-Phospho-alpha-D-ribose 1-diphosphate => Orotidine 5-phosphate + Diphosphate in the cytosol. Orotidine-5-phosphate pyrophosphate phosphoribosyltransferase, encoded by 644042.15.peg.2233.
- H+ + Orotidine 5-phosphate => CO2 + UMP in the cytosol. Orotidine-5-Phosphate Decarboxylase (EC 4.1.1.23), encoded by 644042.15.peg.2234.
- (S)-dihydroorotate + Menaquinone 8 => Menaquinol 8 + Orotate in the cytosol. dihydroorotic acid (menaquinone-8), encoded by 644042.15.peg.2235.
- (S)-dihydroorotate + Fumarate => Orotate + Succinate in the cytosol. Fumarate dependent DHORD (EC 1.3.98.1), no gene assigned.
- (S)-dihydroorotate + O2 => Hydrogen peroxide + Orotate in the cytosol. (S)-Dihydroorotateoxygen oxidoreductase (EC 1.3.99.11), encoded by 644042.15.peg.2235.
- ATP + Uridine => ADP + H+ + UMP in the cytosol. Uridine Kinase (ATP:Uridine) (EC 2.7.1.213, 2.7.1.48), encoded by 644042.15.peg.1341.
- Cytidine + dCTP => CMP + dCDP + H+ in the cytosol. cytidine kinase (dCTP:Cytidine), encoded by 644042.15.peg.1341.
- Cytidine + dUTP => CMP + dUDP + H+ in the cytosol. cytidine kinase (dUTP:Cytidine), encoded by 644042.15.peg.1341.
- Cytidine + dATP => CMP + dADP + H+ in the cytosol. cytidine kinase (dATP:Cytidine), encoded by 644042.15.peg.1341.
- Cytidine + dGTP => CMP + dGDP + H+ in the cytosol. cytidine kinase (dGTP:Cytidine), encoded by 644042.15.peg.1341.
- Cytidine + dTTP => CMP + dTDP + H+ in the cytosol. cytidine kinase (dTTP:Cytidine), encoded by 644042.15.peg.1341.
- GTP + Uridine => GDP + H+ + UMP in the cytosol. uridine kinase (GTP:Uridine) (EC 2.7.1.48), encoded by 644042.15.peg.1341.
- ITP(3-) + Uridine => H+ + IDP(3-) + UMP in the cytosol. Urik3 (EC 2.7.1.48), encoded by 644042.15.peg.1341.
- Uridine + UTP => H+ + UDP + UMP in the cytosol. uridine kinase (UTP:Uridine), encoded by 644042.15.peg.1341.
- dCTP + Uridine => dCDP + H+ + UMP in the cytosol. uridine kinase (dCTP:Uridine), encoded by 644042.15.peg.1341.
- dUTP + Uridine => dUDP + H+ + UMP in the cytosol. uridine kinase (dUTP:Uridine), encoded by 644042.15.peg.1341.
- dATP + Uridine => dADP + H+ + UMP in the cytosol. uridine kinase (dATP:Uridine), encoded by 644042.15.peg.1341.
- dGTP + Uridine => dGDP + H+ + UMP in the cytosol. uridine kinase (dGTP:Uridine), encoded by 644042.15.peg.1341.
- dTTP + Uridine => dTDP + H+ + UMP in the cytosol. uridine kinase (dTTP:Uridine), encoded by 644042.15.peg.1341.
- alpha-D-Ribose 5-phosphate + uracil <=> H2O + Pseudouridine 5-phosphate in the cytosol. yUMP synthetase, encoded by (644042.15.peg.904 and 644042.15.peg.1738) or (644042.15.peg.1137 and 644042.15.peg.1537 and 644042.15.peg.1631).

Subsystem: Pyrimidine synthesis